Phenylpropanoid biosynthesis in Acinetobacter baumannii TYTH-1
Subsystem of Path2Models BMID000000142674, a genome-scale metabolic model of Acinetobacter baumannii TYTH-1. It holds 3 reactions and 1 gene.
The model assigns no subsystems; reactions are grouped by the KEGG pathway of their KEGG reaction, so a group may be only a fragment of its pathway. Arrows are two-way because the pipeline did not curate directions.

1. Donor:hydrogen-peroxide oxidoreductase, EC 1.11.1.21, 1.11.1.7
   4-hydroxycinnamyl alcohol <=> p-hydroxyphenyl lignin  (intracellular)
   Genes: M3Q_662

2. Donor:hydrogen-peroxide oxidoreductase, EC 1.11.1.21, 1.11.1.7
   coniferol <=> guaiacyl lignin  (intracellular)
   Genes: M3Q_662

3. Donor:hydrogen-peroxide oxidoreductase, EC 1.11.1.21, 1.11.1.7
   sinapyl alcohol <=> syringal lignin  (intracellular)
   Genes: M3Q_662